AGORA2 Staphylococcus aureus subsp aureus 21272: Inositol phosphate metabolism
Organism: Staphylococcus aureus subsp aureus 21272
3 reactions and 1 gene.

reaction | equation | compartment | EC | gene rule | PMID
MI1PP: Myo-Inositol 1-Phosphatase | H2O + 1D-myo-inositol 1-phosphate(2-) => myo-inositol + phosphate | cytosol | 3.1.3.25 | SA21272_RS10845 | -
MI3PP: Myo-Inositol 3-Phosphatase | H2O + 1D-myo-inositol 3-phosphate(2-) => myo-inositol + phosphate | cytosol | 3.1.3.25 | SA21272_RS10845 | -
MI4PP: Myo-Inositol 4-Phosphatase | H2O + 1D-myo-inositol 4-phosphate(2-) => myo-inositol + phosphate | cytosol | 3.1.3.25 | SA21272_RS10845 | -